Path2Models BMID000000142214: Thiamine metabolism
Organism: Vibrio cholerae serotype O1 (strain ATCC 39541 / Ogawa 395 / O395)
11 reactions and 13 genes.
The model assigns no subsystems; reactions are grouped by the KEGG pathway of their KEGG reaction, so a group may be only a fragment of its pathway. Arrows are two-way because the pipeline did not curate directions.

1. L-cysteine:[ThiI] sulfurtransferase (MNXR48815_i), EC 2.8.1.7
   L-cysteine zwitterion + [Enzyme]-cysteine <=> L-alanine zwitterion + [Enzyme]-S-sulfanylcysteine  (intracellular)
   Genes: VC395_0765

2. R07461 (MNXR17315_i)
   [Enzyme]-S-sulfanylcysteine + C15813 <=> C15814  (intracellular)
   Genes: VC395_0910

3. ATP:4-amino-2-methyl-5-phosphomethylpyrimidine phosphotransferase (MNXR55840_i), EC 2.7.4.7
   2-Methyl-4-amino-5-hydroxymethylpyrimidine diphosphate + ADP <=> ATP + 4-amino-2-methyl-5-phosphonatomethylpyrimidine(2-)  (intracellular)
   Genes: VC395_1415 or MetaCyc_GI4W_1004_MONOMER

4. ATP:4-amino-5-hydroxymethyl-2-methylpyrimidine 5-phosphotransferase (MNXR2985_i), EC 2.7.1.49
   H(+) + ADP + 4-amino-2-methyl-5-phosphonatomethylpyrimidine(2-) <=> ATP + 4-amino-5-hydroxymethyl-2-methylpyrimidine  (intracellular)
   Genes: VC395_1415

5. R03472 (MNXR15334_i)
   4-amino-5-hydroxymethyl-2-methylpyrimidine <=> 5-amino-1-(5-phosphonato-D-ribosyl)imidazol-3-ium  (intracellular)
   Genes: VC395_0119

6. 2-methyl-4-amino-5-hydroxymethylpyrimidine-diphosphate:4-methyl-5-(2-phosphoethyl)-thiazole 2-methyl-4-aminopyridine-5-methenyltransferase (MNXR55960_i), EC 2.5.1.3
   H(+) + 2-Methyl-4-amino-5-hydroxymethylpyrimidine diphosphate + 4-methyl-5-(2-phosphonatooxyethyl)thiazole(2-) <=> diphosphate(3-) + thiamine(1+) monophosphate(2-)  (intracellular)
   Genes: VC395_0118 or MetaCyc_GI4W_2495_MONOMER

7. ATP:[ThiS] adenylyltransferase (MNXR17314_i), EC 2.7.7.73
   diphosphate(3-) + C15813 <=> C15810 + ATP  (intracellular)
   Genes: VC395_0117

8. ATP:thiamin-phosphate phosphotransferase (MNXR55959_i), EC 2.7.4.16
   ATP + thiamine(1+) monophosphate(2-) <=> ADP + Thiamine diphosphate  (intracellular)
   Genes: VC395_2382 or MetaCyc_GI4W_1924_MONOMER

9. Thiamin diphosphate phosphohydrolase (MNXR55934_i), EC 3.6.1.15
   H2O + Thiamine diphosphate <=> H(+) + thiamine(1+) monophosphate(2-) + phosphate  (intracellular)
   Genes: VC395_2382

10. 1-Deoxy-D-xylulose-5-phosphate pyruvate-lyase (carboxylating) (MNXR1819_i), EC 2.2.1.7
   H(+) + pyruvate + D-glyceraldehyde 3-phosphate <=> CO(2) + 1-deoxy-D-xylulose 5-phosphate(2-)  (intracellular)
   Genes: VC395_0905 or MetaCyc_GI4W_511_MONOMER

11. ATP:4-methyl-5-(2-hydroxyethyl)-thiazole 2-phosphotransferase (MNXR2946_i), EC 2.7.1.50
   H(+) + ADP + 4-methyl-5-(2-phosphonatooxyethyl)thiazole(2-) <=> ATP + 5-(2-hydroxyethyl)-4-methylthiazole  (intracellular)
   Genes: MetaCyc_GI4W_1963_MONOMER

Genes: VC395_2382, MetaCyc_GI4W_1924_MONOMER, VC395_0910, VC395_0765, VC395_0117, VC395_0119, VC395_1415, MetaCyc_GI4W_1004_MONOMER, VC395_0118, MetaCyc_GI4W_2495_MONOMER, VC395_0905, MetaCyc_GI4W_511_MONOMER, MetaCyc_GI4W_1963_MONOMER